# Cardiolipin Biosynthesis CL(i-12:0/i-20:0/a-17:0/i-24:0)[rac] (PW500709)

Organism: Homo sapiens
Category: Metabolic

## Summary
Cardiolipin (CL) is an important component of the inner mitochondrial membrane where it constitutes about 20% of the total lipid composition. It is essential for the optimal function of numerous enzymes that are involved in mitochondrial energy metabolism (Wikipedia). Cardiolipin biosynthesis occurs mainly in the mitochondria, but there also exists an alternative synthesis route for CDP-diacylglycerol that takes place in the endoplasmic reticulum. This second route may supplement this pathway. All membrane-localized enzymes are coloured dark green in the image. First, dihydroxyacetone phosphate (or glycerone phosphate) from glycolysis is used by the cytosolic enzyme glycerol-3-phosphate dehydrogenase [NAD(+)] to synthesize sn-glycerol 3-phosphate. Second, the mitochondrial outer membrane enzyme glycerol-3-phosphate acyltransferase esterifies an acyl-group to the sn-1 position of sn-glycerol 3-phosphate to form 1-acyl-sn-glycerol 3-phosphate (lysophosphatidic acid or LPA). Third, the enzyme 1-acyl-sn-glycerol-3-phosphate acyltransferase converts LPA into phosphatidic acid (PA or 1,2-diacyl-sn-glycerol 3-phosphate) by esterifying an acyl-group to the sn-2 position of the glycerol backbone. PA is then transferred to the inner mitochondrial membrane to continue cardiolipin synthesis. Fourth, magnesium-dependent phosphatidate cytidylyltransferase catalyzes the conversion of PA into CDP-diacylglycerol. Fifth, CDP-diacylglycerol--glycerol-3-phosphate 3-phosphatidyltransferase synthesizes phosphatidylglycerophosphate (PGP). Sixth, phosphatidylglycerophosphatase and protein-tyrosine phosphatase dephosphorylates PGP to form phosphatidylglycerol (PG). Last, cardiolipin synthase catalyzes the synthesis of cardiolipin by transferring a phosphatidyl group from a second CDP-diacylglycerol to PG. It requires a divalent metal cation cofactor.

## Reactions among these elements
1. Dihydroxyacetone phosphate + NADH => Glycerol 3-phosphate + NAD; enzyme: Glycerol-3-phosphate dehydrogenase [NAD(+)], cytoplasmic (GPD1)
2. Isododecanoyl-CoA + Glycerol 3-phosphate => Coenzyme A + LysoPA(i-12:0/0:0); enzyme: Glycerol-3-phosphate acyltransferase (GPAM)
3. LysoPA(i-12:0/0:0) + Isoeicosanoyl-CoA => PA(i-12:0/i-20:0) + Coenzyme A; enzyme: 1-Acyl-sn-glycerol-3-phosphate acyltransferase epsilon (AGPAT5)
4. Cytidine triphosphate + PA(i-12:0/i-20:0) => Pyrophosphate + CDP-DG(i-12:0/i-20:0); enzyme: Phosphatidate cytidylyltransferase 2 (CDS2)
5. CDP-DG(i-12:0/i-20:0) + Glycerol 3-phosphate => PGP(i-12:0/i-20:0) + Cytidine monophosphate; enzyme: CDP-diacylglycerol--glycerol-3-phosphate 3-phosphatidyltransferase, mitochondrial (PGS1)

## Proteins
Glycerol-3-phosphate dehydrogenase [NAD(+)], cytoplasmic (GPD1, P21695); 1-Acyl-sn-glycerol-3-phosphate acyltransferase epsilon (AGPAT5, Q9NUQ2); Phosphatidate cytidylyltransferase 2 (CDS2, O95674); CDP-diacylglycerol--glycerol-3-phosphate 3-phosphatidyltransferase, mitochondrial (PGS1, Q32NB8); Phosphatidylglycerophosphatase and protein-tyrosine phosphatase 1 (PTPMT1, Q8WUK0); Cardiolipin synthase (CRLS1, Q9UJA2); Glycerol-3-phosphate acyltransferase

## Genes in the diagram
GPAM

## Metabolites
CDP-DG(a-17:0/i-24:0); CDP-DG(i-12:0/i-20:0); Coenzyme A; Cytidine monophosphate; Cytidine triphosphate; Dihydroxyacetone phosphate; Glycerol 3-phosphate; Hydrogen Ion; Isododecanoyl-CoA; Isoeicosanoyl-CoA; LysoPA(i-12:0/0:0); NAD; NADH; PA(i-12:0/i-20:0); PG(16:0/16:0); PGP(i-12:0/i-20:0); Phosphate; Pyrophosphate; Water

## References
PMID 16678169, PMID 21173190, PMID 22409430, PMID 16460752